A KEGG organism pathway
Organism: Burkholderia pseudomallei MSHR346 (Prokaryotes > Bacteria > Betaproteobacteria > Burkholderia)
Projected from a reference pathway through KEGG orthologs, so not all of it need apply to this organism.

Reaction sequence 1
Step 1: L-Tyrosine => (2S)-3-(4-Hydroxyphenyl)-2-isocyanopropanoate. L-Tyrosine + D-Ribulose 5-phosphate <=> (2S)-3-(4-Hydroxyphenyl)-2-isocyanopropanoate + Hydroxyacetone + Formaldehyde + Orthophosphate + H2O (R12150, EC 4.1.99.24). Catalysed by L-tyrosine isonitrile synthase: GBP346_B2898.
Step 2: (2S)-3-(4-Hydroxyphenyl)-2-isocyanopropanoate => (2E)-3-(4-Hydroxyphenyl)-2-isocyanoprop-2-enoate. (2S)-3-(4-Hydroxyphenyl)-2-isocyanopropanoate + 2-Oxoglutarate + Oxygen <=> (2E)-3-(4-Hydroxyphenyl)-2-isocyanoprop-2-enoate + Succinate + CO2 + H2O (R12081, EC 1.14.20.9). Catalysed by L-tyrosine isonitrile desaturase/decarboxylase: GBP346_B2899.
Step 3: (2E)-3-(4-Hydroxyphenyl)-2-isocyanoprop-2-enoate <=> Paerucumarin (R12884). Catalysed by paerucumarin biosynthesis protein PvcC: GBP346_B2900.

This pathway is Biosynthesis of various other secondary metabolites - Burkholderia pseudomallei MSHR346.
KEGG pathway bpr00997
Class: Metabolism > Biosynthesis of other secondary metabolites
